One subsystem of Latilactobacillus_curvatus_ELA214059__testmultiplegenomes.RAST.fbamodel (TheMEMOLab/SalmonMicrobialGenomeAtlas_SMGA), a genome-scale metabolic model of Latilactobacillus curvatus: 16 reactions and 1 gene.
The model file names no subsystems; reactions are grouped by the subsystem or pathway that their identifiers have in BiGG, VMH, KEGG or MetaCyc, so a group may be only a fragment of its pathway.

1. 3 Hydroxytetradecanoly acyl carrier protein UDP N acetyl glucosamine 3 O 3 hydroxytetradecanoyltransferase, EC 2.3.1.129
   UDP-N-acetylglucosamine + H+ + HMA => UDP-3-O-(beta-hydroxymyristoyl)-N-acetylglucosamine + ACP  (cytosol_0)
   Genes: Latilactobacillus_curvatus_ELA214059__testmultiplegenomes.RAST.CDS.806

2. UDP 3 O 3R 3 hydroxymyristoyl N acetylglucosamine amidohydrolase, EC 3.5.1.108
   UDP-3-O-(beta-hydroxymyristoyl)-N-acetylglucosamine + H2O => Acetate + UDP-3-O-(beta-hydroxymyristoyl)-D-glucosamine  (cytosol_0)
   Genes: unknown gene

3. 3R 3 hydroxymyristoyl acyl carrier protein UDP 3 O 3R 3 hydroxymyristoyl alpha D glucosamine N acetyltransferase, EC 2.3.1.191
   HMA + UDP-3-O-(beta-hydroxymyristoyl)-D-glucosamine => UDP-2,3-bis(3-hydroxytetradecanoyl)glucosamine + ACP  (cytosol_0)
   Genes: unknown gene

4. UDP 2 3 bis3 hydroxytetradecanoylglucosamine 2 3 bis 3 hydroxytetradecanoyl alpha D glucosaminyl 1 phosphate 2 3 bis3 hydroxytetradecanoyl glucosaminyltransferase, EC 2.4.1.182
   UDP-2,3-bis(3-hydroxytetradecanoyl)glucosamine + Lipid X => Lipid A disaccharide + UDP  (cytosol_0)
   Genes: unknown gene

5. ATP 2 3 2 3 tetrakis3 hydroxytetradecanoyl D glucosaminyl beta D 1 6 glucosaminyl alpha phosphate 4 O phosphotransferase, EC 2.7.1.130
   ATP + Lipid A disaccharide => Lipid IV(A) + ADP + H+  (cytosol_0)
   Genes: unknown gene

6. CMP 3 deoxy D manno oct 2 ulosonate lipid IVA 3 deoxy D manno oct 2 ulosonate transferase, EC 2.4.99.12
   Lipid IV(A) + CMP-KDO => CMP + KDO-lipid IV(A) + H+  (cytosol_0)
   Genes: unknown gene

7. CMP 3 deoxy D manno oct 2 ulosonate KDO lipid IVA 3 deoxy D manno oct 2 ulosonate transferase, EC 2.4.99.13
   KDO-lipid IV(A) + CMP-KDO => CMP + kdo2-lipid iva + H+  (cytosol_0)
   Genes: unknown gene

8. Endotoxin Synthesis (lauroyl transferase), EC 2.3.1.-, 2.3.1.241
   Dodecanoyl-ACP + kdo2-lipid iva => Lauroyl-KDO2-lipid IV(A) + ACP  (cytosol_0)
   Genes: unknown gene

9. Endotoxin Synthesis (myristoyl transferase), EC 2.3.1.-
   Myristoyl-ACP + Lauroyl-KDO2-lipid IV(A) => kdo2-lipid a + ACP  (cytosol_0)
   Genes: unknown gene

10. UDP 2 3 bis3R 3 hydroxymyristoyl alpha D glucosamine 2 3 bis3R 3 hydroxymyristoyl beta D glucosaminyl 1 phosphate phosphohydrolase, EC 3.6.1.54
   UDP-2,3-bis(3-hydroxytetradecanoyl)glucosamine + H2O => UMP + 2 H+ + Lipid X  (cytosol_0)
   Genes: unknown gene

11. CTP:3-deoxy-D-manno-octulosonate cytidylyltransferase, EC 2.7.7.38
   CTP + KDO => CMP-KDO + H+ + PPi  (cytosol_0)
   Genes: unknown gene

12. D glycero beta D manno heptose 7 phosphate aldose ketose isomerase, EC 5.3.1.28
   Sedoheptulose7-phosphate => D-Glycero-D-manno-heptose7-phosphate  (cytosol_0)
   Genes: unknown gene

13. ATP D glycero beta D manno heptose 7 phosphate 1 phosphotransferase, EC 2.7.1.167
   ATP + D-Glycero-D-manno-heptose7-phosphate => H+ + ADP + D-Glycero-D-manno-heptose1-7-bisphosphate  (cytosol_0)
   Genes: unknown gene

14. D glycero beta D manno heptose 1 7 bisphosphate 7 phosphohydrolase, EC 3.1.3.82
   D-Glycero-D-manno-heptose1-7-bisphosphate + H2O => D-Glycero-D-manno-heptose1-phosphate + Phosphate  (cytosol_0)
   Genes: unknown gene

15. ATP D glycero beta D manno heptose 1 phosphate adenylyltransferase, EC 2.7.7.70
   D-Glycero-D-manno-heptose1-phosphate + ATP => ADP-D-glycero-D-manno-heptose + PPi  (cytosol_0)
   Genes: unknown gene

16. ADP-D-glycero-D-manno-heptose 6-epimerase, EC 5.1.3.20
   ADP-D-glycero-D-manno-heptose => ADP-L-glycero-D-manno-heptose  (cytosol_0)
   Genes: unknown gene

Subsystem: Lipopolysaccharide biosynthesis